One subsystem of 65058.66 (emmamglass/PATHGENN), a genome-scale metabolic model of Corynebacterium ulcerans: 6 reactions and 9 genes.
The model file names no subsystems; reactions are grouped by the subsystem or pathway that their identifiers have in BiGG, VMH, KEGG or MetaCyc, so a group may be only a fragment of its pathway.
Identifiers like cun:Cul210932_0102 are KEGG genes, often of other species, which seem to stand in for this genome's matching genes.

reaction | equation | compartment | EC | gene rule | PMID
1D-myo-inositol-3-phosphate lyase (isomerizing) | 6-O-phosphonato-alpha-D-glucopyranose -> Inositol 3-phosphate | cytosol | 5.5.1.4 | cun:Cul210932_0102 | -
Myo-Inositol-1(Or 4)-Monophosphatase | Inositol 3-phosphate + H2O -> Phosphate + L-Inositol | cytosol | 3.1.3.25 | cul:CULC22_01316 or cul:CULC22_01473 | -
Dttp:Alpha-D-Glucose-1-Phosphate Thymidylyltransferase | TTP + Glucose-1-phosphate <-> PPi + dTDPglucose | cytosol | 2.7.7.24 | xyl:ET495_09035 or cun:Cul210932_0290 | -
Dtdp-Glucose 4,6-Dehydratase | dTDPglucose -> dTDP-4-oxo-6-deoxy-D-glucose + H2O | cytosol | 4.2.1.46 | cun:Cul210932_0292 | -
Hexokinase | ATP + D-Glucose <-> ADP + H+ + D-glucose-6-phosphate | cytosol | 2.7.1.1, 2.7.1.2 | cun:Cul210932_2284 or cul:CULC22_01535 | -
Dtdp-4-Dehydrorhamnose Reductase | dTDP-4-oxo-L-rhamnose + NADPH + H+ <-> dTDP-rhamnose + NADP | cytosol | 1.1.1.133 | aos:AXE84_07825 | -

Subsystem: Streptomycin biosynthesis